One subsystem of EMBL GEMs Turicibacter sanguinis 2789STDY5834851, a genome-scale metabolic model of Turicibacter sanguinis 2789STDY5834851: 3 reactions and 2 genes.
The model file names no subsystems; reactions are grouped by the subsystem or pathway that their identifiers have in BiGG, VMH, KEGG or MetaCyc, so a group may be only a fragment of its pathway.

1. L-2,3,4,5-tetrahydrodipicolinate N2-acetyltransferase, EC 2.3.1.89
   Acetyl-CoA + H2O + 2,3,4,5-Tetrahydrodipicolinate → Coenzyme A + N-Acetyl-L-2-amino-6-oxopimelate  (cytosol)
   Genes: WP_055243260.1

2. E N-acetyl-L,L-diaminopimelate aminotransferase, EC 2.6.1.-
   L-Glutamate + N-Acetyl-L-2-amino-6-oxopimelate ⇌ 2-Oxoglutarate + N6-Acetyl-LL-2,6-diaminoheptanedioate  (cytosol)

3. N-acetyl-L,L-diaminopimelate deacetylase, EC 3.5.1.47
   H2O + N6-Acetyl-LL-2,6-diaminoheptanedioate ⇌ LL-2,6-Diaminoheptanedioate + Acetate  (cytosol)
   Genes: WP_055275660.1

Genes: WP_055275660.1, WP_055243260.1

Subsystem: Lysine biosynthesis